FATTY ACID METABOLISM in an organism or community that the file does not name (part 5 of 8)
Subsystem of R_reduced_model_CF_WT_P4_Bio143 (LewisLabUCSD/iCHO3K), a genome-scale metabolic model of an organism or community that the file does not name. It holds 1477 reactions and 136 genes.

- h2o + trans,cis-myristo-2,5-dienoyl coenzyme a <-> (3S,5Z)-3-hydroxytetradec-5-enoyl-CoA(4-) in the peroxisome. 3-hydroxyacyl-CoA dehydratase (n-5,C14:1), encoded by Hsd17b4 or Ehhadh.
- NAD+ + (3S,5Z)-3-hydroxytetradec-5-enoyl-CoA(4-) -> H+ + NADH + 3-oxomyrist-5-enoyl coenzyme a in the peroxisome. 3-hydroxyacyl-CoA dehydrogenase (n-5,C14:1), encoded by Hsd17b4 or Ehhadh.
- CoA + 3-oxomyrist-5-enoyl coenzyme a -> acetyl-coa + 3Z-dodecenoyl-CoA in the peroxisome. acetyl-CoA C-acyltransferase (n-5,C14:1), encoded by LOC100754813.
- o2 + 7z-hexadecenoyl coenzyme a -> hydrogen peroxide + trans,cis-hexadeca-2,7-dienoyl coenzyme a in the peroxisome. acyl-CoA oxidase (n-7,C16:1), encoded by Acox1.
- h2o + trans,cis-hexadeca-2,7-dienoyl coenzyme a <-> (s)-3-hydroxy-7-hexadecenoyl coenzyme a in the peroxisome. 3-hydroxyacyl-CoA dehydratase (n-7,C16:1), encoded by Hsd17b4 or Ehhadh.
- NAD+ + (s)-3-hydroxy-7-hexadecenoyl coenzyme a -> H+ + NADH + (7Z)-3-oxohexadecenoyl-CoA(4-) in the peroxisome. 3-hydroxyacyl-CoA dehydrogenase (n-7,C16:1), encoded by Hsd17b4 or Ehhadh.
- CoA + (7Z)-3-oxohexadecenoyl-CoA(4-) -> acetyl-coa + (5Z)-tetradecenoyl-CoA(4-) in the peroxisome. acetyl-CoA C-acyltransferase (n-7,C16:1), encoded by LOC100754813.
- h2o + (2E,9Z)-octadecadienoyl-CoA(4-) -> (s)-3-hydroxy-11-cis-octadecenoyl coenzyme a in the peroxisome. Enoyl Coenzyme A Hydratase, encoded by Ehhadh.
- NAD+ + (s)-3-hydroxy-11-cis-octadecenoyl coenzyme a -> H+ + NADH + (11Z)-3-oxooctadecenoyl-CoA in the peroxisome. 3-Hydroxyacyl Coenzyme A Dehydrogenase, encoded by Hsd17b4 or Ehhadh.
- CoA + (11Z)-3-oxooctadecenoyl-CoA -> acetyl-coa + hexadec-2-enoyl-CoA in the peroxisome. Acetyl Coenzyme A C-Acyltransferase, encoded by LOC100754813.
- h2o + hexadec-2-enoyl-CoA -> H+ + CoA + hexadecenoate (n-c16:1) (n-7) in the peroxisome. peroxisomal acyl-CoA thioesterase (C16:1), encoded by Them5 or LOC100773433.
- CoA + atp c10h12n5o13p3 + hexadecenoate (n-c16:1) (n-7) -> diphosphate + amp c10h12n5o7p + hexadec-2-enoyl-CoA in the peroxisome. fatty-acid--CoA ligase (n-C16:1), encoded by Acsl1 or Acsl3 or Acsbg1 or Acsl4 or Acsl6 or LOC100772169 or Acsbg2 or Acsl5 or LOC100773414 or Slc27a3.
- FAD + hexadec-2-enoyl-CoA <-> FADH2 + trans,cis-hexadeca-2,9-dienoyl coenzyme a in the peroxisome. RE2913X, encoded by Acox1 or Acox3.
- h2o + trans,cis-hexadeca-2,9-dienoyl coenzyme a <-> (S)-3-hydroxy-(9Z)-hexadecenoyl-CoA in the peroxisome. Enoyl Coenzyme A Hydratase, encoded by Ehhadh.
- NAD+ + (S)-3-hydroxy-(9Z)-hexadecenoyl-CoA <-> H+ + NADH + 3-ketopalmitoleoyl-CoA in the peroxisome. 3-Hydroxyacyl Coenzyme A Dehydrogenase, encoded by Hsd17b4 or Ehhadh.
- h2o + 9-octadecenoyl coenzyme a -> H+ + CoA + octadecenoate (n-c18:1); cis-9-octadecenoate in the peroxisome. peroxisomal acyl-CoA thioesterase (C18:1), encoded by Them5 or LOC100773433.
- CoA + atp c10h12n5o13p3 + octadecenoate (n-c18:1); cis-9-octadecenoate -> diphosphate + amp c10h12n5o7p + 9-octadecenoyl coenzyme a in the peroxisome. fatty-acid--CoA ligase (n-C18:1), encoded by Acsl1 or Acsl3 or Acsl4 or Acsl5 or Acsl6 or Acsbg1 or Acsbg2 or LOC100773414.
- h2o + o2 + CoA + NAD+ + 9-octadecenoyl coenzyme a -> hydrogen peroxide + H+ + acetyl-coa + NADH + 7z-hexadecenoyl coenzyme a in the peroxisome. Fatty Acid Beta Xoidation (C18:1->C16:1), Peroxisomal, encoded by Acox1 and Ehhadh and Hsd17b4 and LOC100754813.
- o2 + Docosenoyl-CoA -> hydrogen peroxide + trans,cis-2,13-docosadienoyl-coa in the peroxisome. acyl-CoA oxidase (n-9,C22:1), encoded by Acox1.
- h2o + trans,cis-2,13-docosadienoyl-coa <-> 3(s)-hydroxy-13cis-docosenoyl-coa in the peroxisome. 3-hydroxyacyl-CoA dehydratase (n-9,C22:1), encoded by Hsd17b4 or Ehhadh.
- NAD+ + 3(s)-hydroxy-13cis-docosenoyl-coa -> H+ + NADH + 3-oxo-13cis-docosenoyl-coa in the peroxisome. 3-hydroxyacyl-CoA dehydrogenase (n-9,C22:1), encoded by Hsd17b4 or Ehhadh.
- CoA + 3-oxo-13cis-docosenoyl-coa -> acetyl-coa + cis-13-eicosenoyl-coa in the peroxisome. acetyl-CoA C-acyltransferase (n-9,C22:1), encoded by LOC100754813 or LOC100753943.
- o2 + cis-13-eicosenoyl-coa -> hydrogen peroxide + trans,cis-2,11-eicosadienoyl-coa in the peroxisome. acyl-CoA oxidase (n-9,C20:1), encoded by Acox1.
- h2o + trans,cis-2,11-eicosadienoyl-coa <-> 3(s)-hydroxy-11-cis-eicosenoyl-coa in the peroxisome. 3-hydroxyacyl-CoA dehydratase (n-9,C20:1), encoded by Hsd17b4 or Ehhadh.
- NAD+ + 3(s)-hydroxy-11-cis-eicosenoyl-coa -> H+ + NADH + (11Z)-3-oxoicosa-11-enoyl-CoA in the peroxisome. 3-hydroxyacyl-CoA dehydrogenase (n-9,C20:1), encoded by Hsd17b4 or Ehhadh.
- CoA + (11Z)-3-oxoicosa-11-enoyl-CoA -> acetyl-coa + 9-octadecenoyl coenzyme a in the peroxisome. acetyl-CoA C-acyltransferase (n-9,C20:1), encoded by LOC100754813 or LOC100753943.
- CoA + (11Z)-3-oxoicosa-11-enoyl-CoA -> acetyl-coa + octadecenoyl-coa (n-c18:1coa) in the peroxisome. Acetyl Coenzyme A C-Acyltransferase, encoded by LOC100754813.
- o2 + octadecenoyl-coa (n-c18:1coa) -> hydrogen peroxide + (2E,9Z)-octadecadienoyl-CoA(4-) in the peroxisome. Acyl Coenzyme A Oxidase, encoded by Acox3 or Acox1.
- CoA + 3-oxo-13cis-docosenoyl-coa -> acetyl-coa + 11z-eicosenoyl coenzyme a in the peroxisome. Acetyl Coenzyme A C-Acyltransferase, encoded by LOC100754813.
- o2 + 11z-eicosenoyl coenzyme a -> hydrogen peroxide + trans,cis-2,11-eicosadienoyl-coa in the peroxisome. Acyl Coenzyme A Oxidase, encoded by Acox3 or Acox1.
- 2e,7z,10z,13z,16z-docosapentaenoyl-coa <-> (3Z,7Z,10Z,13Z,16Z)-docosapentaenoyl-CoA in the peroxisome. Dodecenoyl-CoA isomerase (n-3,C22:5), encoded by Eci2 or Ehhadh.
- H+ + NADPH + (2Z,4Z,7Z,10Z,13Z,16Z)-docosahexaenoyl-CoA <-> NADP+ + (3Z,7Z,10Z,13Z,16Z)-docosapentaenoyl-CoA in the peroxisome. 2,4 Dienoyl-CoA reductase (n-3,C22:5), encoded by Decr2 or Pecr.
- o2 + H+ + NADH + adrenyl coenzyme a -> 2 h2o + NAD+ + docosa-4,7,10,13,16-pentaenoyl coenzyme a in the peroxisome. fatty acyl-CoA desaturase (n-C22:4CoA -> n-C22:5CoA), encoded by Fads2 or Fads3.
- o2 + docosa-4,7,10,13,16-pentaenoyl coenzyme a -> hydrogen peroxide + (2Z,4Z,7Z,10Z,13Z,16Z)-docosahexaenoyl-CoA in the peroxisome. acyl-CoA oxidase (n-3,C22:5), encoded by Acox1.
- h2o + o2 + CoA + NAD+ + docosa-4,7,10,13,16-pentaenoyl coenzyme a -> hydrogen peroxide + H+ + acetyl-coa + NADH + timnodonyl coenzyme a in the peroxisome. Beta Oxidation of Long Chain Fatty Acid, encoded by Acox1 and (Hsd17b4 or Ehhadh) and (Scp2 or LOC100753943 or LOC100754813) and Decr2.
- o2 + timnodonyl coenzyme a -> hydrogen peroxide + (2Z,5Z,8Z,11Z,14Z,17Z)-eicosahexaenoyl-CoA in the peroxisome. acyl-CoA oxidase (n-3,C20:5), encoded by Acox1.
- h2o + (2Z,5Z,8Z,11Z,14Z,17Z)-eicosahexaenoyl-CoA <-> (S)-3-hyroxy-(5Z,8Z,11Z,14Z,17Z)-eicosapentaenoyl-CoA in the peroxisome. 3-hydroxyacyl-CoA dehydratase (n-3,C20:5), encoded by Hsd17b4 or Ehhadh.
- NAD+ + (S)-3-hyroxy-(5Z,8Z,11Z,14Z,17Z)-eicosapentaenoyl-CoA -> H+ + NADH + 3-oxo-(5Z,8Z,11Z,14Z,17Z)-eicosapentaenoyl-CoA in the peroxisome. 3-hydroxyacyl-CoA dehydrogenase (n-3,C20:5), encoded by Hsd17b4 or Ehhadh.
- CoA + 3-oxo-(5Z,8Z,11Z,14Z,17Z)-eicosapentaenoyl-CoA -> acetyl-coa + (3z,6z,9z,12z,15z)-octadecapentaenoyl-coa (c18:5 fatty acyl-coa, derived from c20:5) in the peroxisome. acetyl-CoA C-acyltransferase (n-3,C20:5), encoded by LOC100754813 or LOC100753943.
- (2Z,6Z,9Z,12Z,15Z)-octadecapentenoyl-CoA <-> (3z,6z,9z,12z,15z)-octadecapentaenoyl-coa (c18:5 fatty acyl-coa, derived from c20:5) in the peroxisome. Dodecenoyl-CoA isomerase (n-3,C18:5), encoded by Eci2 or Ehhadh.
- h2o + CoA + NAD+ + (3z,6z,9z,12z,15z)-octadecapentaenoyl-coa (c18:5 fatty acyl-coa, derived from c20:5) -> H+ + acetyl-coa + NADH + (4Z,7Z,10Z,13Z)-hexadecatetraenoyl-CoA in the peroxisome. Beta oxidation of fatty acid, encoded by Hsd17b4 or (Ehhadh and Scp2) or LOC100753943 or LOC100754813.
- h2o + o2 + CoA + NAD+ + timnodonyl coenzyme a -> hydrogen peroxide + H+ + acetyl-coa + NADH + (3z,6z,9z,12z,15z)-octadecapentaenoyl-coa (c18:5 fatty acyl-coa, derived from c20:5) in the peroxisome. Beta oxidation of fatty acid, encoded by Acox1 and (Hsd17b4 or Ehhadh) and (Scp2 or LOC100753943 or LOC100754813).
- h2o + CoA + NAD+ + timnodonyl coenzyme a -> H+ + acetyl-coa + NADH + stearidonyl coenzyme a in the peroxisome. Beta Oxidation of Long Chain Fatty Acid, encoded by (Hsd17b4 or Ehhadh) and (Scp2 or LOC100753943 or LOC100754813).
- o2 + stearidonyl coenzyme a -> hydrogen peroxide + (2Z,6Z,9Z,12Z,15Z)-octadecapentenoyl-CoA in the peroxisome. acyl-CoA oxidase (n-3,C18:4), encoded by Acox1.
- h2o + stearidonyl coenzyme a -> H+ + CoA + stearidonic acid c18:4, n-3 in the peroxisome. peroxisomal acyl-CoA thioesterase (C18:4), encoded by Them5 or LOC100773433.
- CoA + atp c10h12n5o13p3 + stearidonic acid c18:4, n-3 -> diphosphate + amp c10h12n5o7p + stearidonyl coenzyme a in the peroxisome. fatty-acid--CoA ligase (n-C18:4), encoded by Acsl1 or Acsl3 or Acsl4 or Acsl5 or Acsl6 or Acsbg1 or Acsbg2 or LOC100773414.
- h2o + o2 + CoA + NAD+ + stearidonyl coenzyme a -> hydrogen peroxide + H+ + acetyl-coa + NADH + (4Z,7Z,10Z,13Z)-hexadecatetraenoyl-CoA in the peroxisome. Fatty Acid Beta Oxidation (C18:4->C16:4), Peroxisomal, encoded by Acox1 and Hsd17b4 and Ehhadh and (Scp2 or LOC100753943 or LOC100754813).
- 5 h2o + o2 + 5 CoA + 5 NAD+ + stearidonyl coenzyme a -> hydrogen peroxide + 5 H+ + 5 acetyl-coa + 5 NADH + octanoyl-coa (n-c8:0coa) in the peroxisome. Beta Oxidation of Long Chain Fatty Acid, encoded by (Acox1 and Hsd17b4 and LOC100754813) or (LOC100754813 and Acox1 and Ehhadh) or (Acox1 and LOC100754813 and Ehhadh) or (Hsd17b4 and LOC100754813 and Acox1).
- h2o + o2 + CoA + NAD+ + octanoyl-coa (n-c8:0coa) -> hydrogen peroxide + H+ + acetyl-coa + NADH + hexanoyl-coa (n-c6:0coa) in the peroxisome. Fatty Acid Beta Oxidation (C8->C6), Peroxisomal, encoded by Acox1 and Ehhadh and Hsd17b4 and LOC100754813.
- h2o + o2 + CoA + NAD+ + hexanoyl-coa (n-c6:0coa) -> hydrogen peroxide + H+ + acetyl-coa + NADH + butanoyl-coa in the peroxisome. Fatty Acid Beta Oxidation (C6->C4), Peroxisomal, encoded by Acox1 and Ehhadh and Hsd17b4 and LOC100754813.
- o2 + butanoyl-coa -> hydrogen peroxide + crotonoyl-coa in the peroxisome. Butanoyl-CoA:oxygen 2-oxidoreductase, encoded by Acox1.
- o2 + hexanoyl-coa (n-c6:0coa) -> hydrogen peroxide + trans-hex-2-enoyl-coa in the peroxisome. acyl-CoA oxidase (n-C6:0), encoded by Acox1.
- h2o + CoA + NAD+ + trans-hex-2-enoyl-coa -> H+ + acetyl-coa + NADH + butanoyl-coa in the peroxisome. Fatty Acid Beta Oxidation (C6:1->C4:0), Peroxisomal, encoded by Ehhadh and Hsd17b4 and LOC100754813.
- h2o + trans-hex-2-enoyl-coa <-> (S)-3-Hydroxyhexanoyl-CoA in the peroxisome. 3-hydroxyacyl-CoA dehydratase (n-C6:0), encoded by Hsd17b4 or Ehhadh.
- NAD+ + (S)-3-Hydroxyhexanoyl-CoA -> H+ + NADH + 3-oxohexanoyl-coa in the peroxisome. 3-hydroxyacyl-CoA dehydrogenase (n-C6:0), encoded by Hsd17b4 or Ehhadh.
- CoA + 3-oxohexanoyl-coa -> acetyl-coa + butanoyl-coa in the peroxisome. acetyl-CoA C-acyltransferase (n-C6:0), encoded by LOC100754813 or LOC100753943.
- o2 + octanoyl-coa (n-c8:0coa) -> hydrogen peroxide + (2e)-octenoyl coenzyme a in the peroxisome. acyl-CoA oxidase (n-C8:0), encoded by Acox1.
- h2o + (2e)-octenoyl coenzyme a <-> (s)-3-hydroxyoctanoyl-coa in the peroxisome. 3-hydroxyacyl-CoA dehydratase (n-C8:0), encoded by Hsd17b4 or Ehhadh.
- NAD+ + (s)-3-hydroxyoctanoyl-coa -> H+ + NADH + 3-oxo-octanoyl coenzyme a in the peroxisome. 3-hydroxyacyl-CoA dehydrogenase (n-C8:0), encoded by Hsd17b4 or Ehhadh.
- CoA + 3-oxo-octanoyl coenzyme a -> acetyl-coa + hexanoyl-coa (n-c6:0coa) in the peroxisome. acetyl-CoA C-acyltransferase (n-C8:0), encoded by LOC100754813 or LOC100753943.
- h2o + octanoyl-coa (n-c8:0coa) -> H+ + CoA + octanoate (n-c8:0) in the peroxisome. peroxisomal acyl-CoA thioesterase (C8:0), encoded by LOC100761464 or Acot7 or LOC100773433 or LOC100773723.
- CoA + atp c10h12n5o13p3 + octanoate (n-c8:0) -> diphosphate + amp c10h12n5o7p + octanoyl-coa (n-c8:0coa) in the peroxisome. fatty-acid--CoA ligase (n-C8:0), encoded by LOC100767739 or LOC100767354 or Acsm3 or Acsf2.
- l-carnitine + octanoyl-coa (n-c8:0coa) -> CoA + octanoyl carnitine in the peroxisome. Octanoyl-CoA:L-carnitine O-octanoyltransferase EC:2.3.1.137, encoded by Crot or Crat.
- h2o + o2 + CoA + NAD+ + adrenyl coenzyme a -> hydrogen peroxide + H+ + acetyl-coa + NADH + c20:4-coa in the peroxisome. Beta oxidation of long chain fatty acid, encoded by Acox1 and (Hsd17b4 or Ehhadh) and (Scp2 or LOC100753943 or LOC100754813).
- h2o + adrenyl coenzyme a -> H+ + CoA + adrenic acid; 7z,10z,13z,16z-docosatetraenoic acid in the peroxisome. peroxisomal acyl-CoA thioesterase (C22:4) (EC 3.1.2.-), encoded by LOC100761464 or LOC100773433 or Acot11 or Acot13 or Acot9 or Yod1 or Acot6 or LOC100774836.
- CoA + atp c10h12n5o13p3 + adrenic acid; 7z,10z,13z,16z-docosatetraenoic acid -> diphosphate + adrenyl coenzyme a + amp c10h12n5o7p in the peroxisome. fatty-acid--CoA ligase (n-C22:4), encoded by Acsl1 or Acsl3 or Slc27a2 or Slc27a2 or Acsl4 or Acsl6 or LOC100772169 or Acsbg2 or Acsl5 or LOC100773414.
- trans-dodec-2-enoyl-coa <-> (5z)-dodecenoyl-coa in the peroxisome. Dodecenoyl Coenzyme A Isomerase, encoded by Ehhadh or Eci1 or Eci2.
- FAD + cis-7-tetradecenoyl-CoA <-> FADH2 + trans,cis-myristo-2,7-dienoyl coenzyme a in the peroxisome. RE2914X, encoded by Acox1 or Acox3.
- h2o + trans,cis-myristo-2,7-dienoyl coenzyme a <-> (S)-3-hydroxy-(7Z)-tetradecenoyl-CoA in the peroxisome. Enoyl Coenzyme A Hydratase, encoded by Ehhadh.
- NAD+ + (S)-3-hydroxy-(7Z)-tetradecenoyl-CoA <-> H+ + NADH + 3-oxomyrist-7-enoyl coenzyme a in the peroxisome. 3-Hydroxyacyl Coenzyme A Dehydrogenase, encoded by Hsd17b4 or Ehhadh.
- NAD+ -> H+ + NADH in the peroxisome. 3-hydroxyacyl-CoA dehydrogenase (n-C26:0), encoded by Hsd17b4 or Ehhadh.
- atp c10h12n5o13p3 + 2 H+ + acetate -> diphosphate + 5-acetylphosphoadenosine in the cytosol. Acetate--CoA ligase, encoded by Aacs or Acss2.
- CoA + 5-acetylphosphoadenosine -> amp c10h12n5o7p + 2 H+ + acetyl-coa in the cytosol. acetyl CoA synthase, encoded by Aacs or Acss2.
- atp c10h12n5o13p3 + acetyl-coa + bicarbonate -> H+ + phosphate + adp c10h12n5o10p2 + malonyl coa c24h33n7o19p3s in the cytosol. acetyl-CoA carboxylase (EC 6.4.1.2), encoded by Acaca and Acacb.
- 3 H+ + 2 NADPH + c20:4-coa + malonyl coa c24h33n7o19p3s -> h2o + co2 + 2 NADP+ + CoA + adrenyl coenzyme a in the cytosol. fatty-acyl-CoA elongation (n-C20:4CoA), encoded by (Elovl1 or Elovl2 or Elovl4 or Elovl5) and (Hacd1 or Hacd2 or Hacd3 or Hacd4) and Hsd17b12 and Tecr.
- h2o + adrenyl coenzyme a -> H+ + CoA + adrenic acid in the cytosol. acyl-CoA thioesterase (C22:4), encoded by Acot7 or Acot11 or Acot13 or LOC100773433.
- atp c10h12n5o13p3 + CoA + adrenic acid -> amp c10h12n5o7p + diphosphate + adrenyl coenzyme a in the cytosol. fatty-acid--CoA ligase, encoded by Acsl1 or Acsl3 or Slc27a2 or Slc27a2 or Acsl4 or Acsl6 or LOC100772169 or Acsbg2 or Acsl5 or LOC100773414.
- H+ + adrenyl coenzyme a + malonyl coa c24h33n7o19p3s -> co2 + CoA + 3-oxo-tetracosa-9,12,15,18-all-cis-tetraenoyl-coa in the cytosol. Very-Long-Chain 3-Oxoacyl Coenzyme A Synthase, encoded by Elovl5 or Elovl1 or Elovl4 or Elovl3 or Elovl7 or LOC100763438 or Elovl2.
- 3 H+ + 2 NADPH + octanoyl-acp + malonyl coa c24h33n7o19p3s -> h2o + co2 + 2 NADP+ + CoA + decanoyl-acp in the cytosol. fatty acid biosynthesis (n-C10:0ACP), encoded by Fasn.
- H+ + malonyl-[acyl-carrier protein] + decanoyl-acp -> co2 + acyl carrier protein + 3-oxododecanoyl-[acyl-carrier protein] in the cytosol. 3-oxoacyl-[acyl-carrier-protein] synthase (n-C12:0) (EC 2.3.1.86), encoded by Fasn.
- H+ + NADPH + 3-oxododecanoyl-[acyl-carrier protein] -> NADP+ + (r)-3-hydroxydodecanoyl-[acyl-carrier protein] in the cytosol. 3-oxoacyl-[acyl-carrier-protein] reductase (n-C12:0) (EC 1.1.1.100, 2.3.1.-, 2.3.1.85), encoded by Fasn.
- (r)-3-hydroxydodecanoyl-[acyl-carrier protein] -> h2o + trans-dodec-2-enoyl-[acyl-carrier protein] in the cytosol. (3R)-3-Hydroxybutanoyl-[Acyl-Carrier-Protein] Hydro-Lyase Fatty Acid Biosynthesis (EC 2.3.1.-, 2.3.1.85, 2.3.1.86), encoded by Fasn.
- H+ + NADPH + trans-dodec-2-enoyl-[acyl-carrier protein] -> NADP+ + dodecanoyl-acp (n-c12:0acp) in the cytosol. enoyl-[acyl-carrier-protein] reductase (NADPH) (n-C12:0) (EC 2.3.1.86), encoded by Fasn.
- H+ + malonyl-[acyl-carrier protein] + dodecanoyl-acp (n-c12:0acp) -> co2 + acyl carrier protein + 3-oxotetradecanoyl-[acyl-carrier protein] in the cytosol. 3-oxoacyl-[acyl-carrier-protein] synthase (n-C14:0) (EC 2.3.1.86), encoded by Fasn.
- H+ + NADPH + 3-oxotetradecanoyl-[acyl-carrier protein] -> NADP+ + (r)-3-hydroxytetradecanoyl-[acyl-carrier protein] in the cytosol. 3-oxoacyl-[acyl-carrier-protein] reductase (n-C14:0) (EC 1.1.1.100, 2.3.1.-, 2.3.1.85), encoded by Fasn.
- (r)-3-hydroxytetradecanoyl-[acyl-carrier protein] -> h2o + trans-tetradec-2-enoyl-[acyl-carrier protein] in the cytosol. 3-hydroxyacyl-[acyl-carrier-protein] dehydratase (n-C14:0) (EC 2.3.1.-, 2.3.1.85, 2.3.1.86), encoded by Fasn.
- H+ + NADPH + trans-tetradec-2-enoyl-[acyl-carrier protein] -> NADP+ + myristoyl-acp (n-c14:0acp) in the cytosol. enoyl-[acyl-carrier-protein] reductase (NADPH) (n-C14:0) (EC 2.3.1.86), encoded by Fasn.
- H+ + malonyl-[acyl-carrier protein] + myristoyl-acp (n-c14:0acp) -> co2 + acyl carrier protein + 3-oxohexadecanoyl-[acyl-carrier protein] in the cytosol. 3-oxoacyl-[acyl-carrier-protein] synthase (n-C16:0) (EC 2.3.1.86), encoded by Fasn.
- H+ + NADPH + 3-oxohexadecanoyl-[acyl-carrier protein] -> NADP+ + r-3-hydroxypalmitoyl-[acyl-carrier protein] in the cytosol. 3-oxoacyl-[acyl-carrier-protein] reductase (n-C16:0) (EC 1.1.1.100, 2.3.1.-, 2.3.1.85), encoded by Fasn.
- r-3-hydroxypalmitoyl-[acyl-carrier protein] -> h2o + trans-hexadec-2-enoyl-[acyl-carrier protein] in the cytosol. 3-hydroxyacyl-[acyl-carrier-protein] dehydratase (n-C16:0) (EC 2.3.1.-, 2.3.1.85, 2.3.1.86), encoded by Fasn.
- H+ + NADPH + trans-hexadec-2-enoyl-[acyl-carrier protein] -> NADP+ + palmitoyl-acp (n-c16:0acp) in the cytosol. enoyl-[acyl-carrier-protein] reductase (NADPH) (n-C16:0) (EC 1.3.1.10), encoded by Fasn.
- H+ + malonyl-[acyl-carrier protein] + palmitoyl-acp (n-c16:0acp) -> co2 + acyl carrier protein + 3-oxooctadecanoyl-[acyl-carrier protein] in the cytosol. 3-oxoacyl-[acyl-carrier-protein] synthase (n-C18:0) (EC 2.3.1.41), encoded by Fasn.
- H+ + NADPH + 3-oxooctadecanoyl-[acyl-carrier protein] -> NADP+ + (r)-3-hydroxyoctadecanoyl-[acyl-carrier protein] in the cytosol. 3-oxoacyl-[acyl-carrier-protein] reductase (n-C18:0) (EC 1.1.1.100), encoded by Fasn.
- (r)-3-hydroxyoctadecanoyl-[acyl-carrier protein] -> h2o + trans-octadec-2-enoyl-[acyl-carrier protein] in the cytosol. 3-hydroxyacyl-[acyl-carrier-protein] dehydratase (n-C18:0) (EC 2.3.1.-, 4.2.1.-, 4.2.1.61), encoded by Fasn.
- H+ + NADPH + trans-octadec-2-enoyl-[acyl-carrier protein] -> NADP+ + octadecanoyl-acp (n-c18:0acp) in the cytosol. enoyl-[acyl-carrier-protein] reductase (NADPH) (n-C18:0) (EC 1.3.1.10), encoded by Fasn.
- h2o + octadecanoyl-acp (n-c18:0acp) -> H+ + octadecanoate (n-c18:0) + acyl carrier protein in the cytosol. fatty-acyl-ACP hydrolase (EC 3.1.2.14), encoded by Fasn.
- acetyl-coa + acyl carrier protein <-> CoA + acetyl-acp in the cytosol. Acetyl-CoA ACP transacylase (EC 2.3.1.-, 2.3.1.179, 2.3.1.180), encoded by Fasn.
- H+ + malonyl-[acyl-carrier protein] + acetyl-acp -> co2 + acyl carrier protein + acetoacetyl-acp in the cytosol. Acyl-[acyl-carrier-protein]:malonyl-[acyl-carrier-protein] C-acyltransferase (decarboxylating), encoded by Fasn.
- propanoyl-coa + acyl carrier protein -> CoA + propanoyl-acp in the cytosol. Fatty-Acid Synthase, encoded by Fasn.
- H+ + malonyl-[acyl-carrier protein] + propanoyl-acp -> co2 + acyl carrier protein + 3-oxopentanoyl-acp in the cytosol. Fatty-Acid Synthase, encoded by Fasn.
- acyl carrier protein + malonyl coa c24h33n7o19p3s <-> CoA + malonyl-[acyl-carrier protein] in the cytosol. Malonyl-CoA-ACP transacylase (EC 2.3.1.-, 2.3.1.0, 2.3.1.39), encoded by Fasn.
- H+ + malonyl-[acyl-carrier protein] + octanoyl-acp -> co2 + acyl carrier protein + 3-oxodecanoyl-[acyl-carrier protein] in the cytosol. 3-oxoacyl-[acyl-carrier-protein] synthase (n-C10:0) (EC 2.3.1.86), encoded by Fasn.
- H+ + NADPH + 3-oxodecanoyl-[acyl-carrier protein] -> NADP+ + (r)-3-hydroxydecanoyl-[acyl-carrier protein] in the cytosol. 3-oxoacyl-[acyl-carrier-protein] reductase (n-C10:0) (EC 1.1.1.100, 2.3.1.-, 2.3.1.85), encoded by Fasn.
- (r)-3-hydroxydecanoyl-[acyl-carrier protein] -> h2o + trans-dec-2-enoyl-[acyl-carrier protein] in the cytosol. 3-hydroxyacyl-[acyl-carrier-protein] dehydratase (n-C10:0) (EC 2.3.1.-, 2.3.1.85, 2.3.1.86), encoded by Fasn.
- H+ + NADPH + trans-dec-2-enoyl-[acyl-carrier protein] -> NADP+ + decanoyl-acp in the cytosol. enoyl-[acyl-carrier-protein] reductase (NADPH) (n-C10:0) (EC 2.3.1.86), encoded by Fasn.
- h2o + decanoyl-acp -> H+ + decanoate (n-c10:0) + acyl carrier protein in the cytosol. fatty-acyl-ACP hydrolase (n-C10:0), encoded by Olah.
- atp c10h12n5o13p3 + CoA + decanoate (n-c10:0) -> amp c10h12n5o7p + diphosphate + decanoyl-coa (n-c10:0coa) in the cytosol. fatty-acid--CoA ligase (n-C10:0), encoded by Acsl1 or Acsl3.
- h2o + decanoyl-coa (n-c10:0coa) -> H+ + CoA + decanoate (n-c10:0) in the cytosol. acyl-CoA thioesterase (C10:0), encoded by Acot7 or Acot13 or Them4.
- 3 H+ + 2 NADPH + malonyl coa c24h33n7o19p3s + decanoyl-coa (n-c10:0coa) -> h2o + co2 + 2 NADP+ + CoA + dodecanoyl-coa (n-c12:0coa) in the cytosol. Fatty-Acyl Coenzyme A Synthase (N-C12:0CoA) (EC 2.3.1.86), encoded by Fasn or ((Fasn and LOC100763438) and Elovl5 and Elovl2).
- 3 H+ + 2 NADPH + malonyl coa c24h33n7o19p3s + dodecanoyl-coa (n-c12:0coa) -> h2o + co2 + 2 NADP+ + CoA + tetradecanoyl-coa (n-c14:0coa) in the cytosol. Fatty-Acyl Coenzyme A Synthase (N-C14:0CoA) (EC 2.3.1.86), encoded by Fasn or ((Fasn and LOC100763438) and Elovl5 and Elovl2).
- H+ + NADH + o2 + tetradecanoyl-coa (n-c14:0coa) -> 2 h2o + NAD+ + tetradecenoyl coenzyme a (n-c14:1) in the cytosol. Desaturation of Myristic Acid to 9-Tetradecenoic Acid, encoded by Fads2.
- h2o + tetradecenoyl coenzyme a (n-c14:1) -> H+ + CoA + 9e-tetradecenoic acid (n-c14:1) in the cytosol. Hydrolysis of Fatty Acyl Coenzyme A (14:1), encoded by LOC100761464.
- atp c10h12n5o13p3 + CoA + 9e-tetradecenoic acid (n-c14:1) <-> amp c10h12n5o7p + diphosphate + 9e-tetradecenoyl coenzyme a in the cytosol. Long-Chain-Fatty-Acid Coenzyme A Ligase, encoded by Acsl4 or Acsbg1 or Acsl3 or Acsbg2 or Slc27a2 or Acsl1 or Acsl6 or Acsl5.
- h2o + 9e-tetradecenoyl coenzyme a -> H+ + CoA + 9e-tetradecenoic acid (n-c14:1) in the cytosol. Palmitoyl Coenzyme A Hydrolase, encoded by LOC100753222 or LOC100753824 or Acot7 or Baat or LOC100756541 or Them5 or Them4 or LOC100772859 or LOC100773433 or LOC118238884.
- 3 H+ + 2 NADPH + malonyl coa c24h33n7o19p3s + tetradecanoyl-coa (n-c14:0coa) -> h2o + co2 + 2 NADP+ + CoA + palmitoyl-coa (n-c16:0coa) in the cytosol. Fatty-Acyl Coenzyme A Synthase (N-C16:0CoA) (EC 2.3.1.86), encoded by Fasn or ((Fasn and LOC100763438) and Elovl5 and Elovl2).
- h2o + palmitoyl-coa (n-c16:0coa) -> H+ + CoA + hexadecanoate (n-c16:0) in the cytosol. acyl-CoA thioesterase (C16:0), encoded by Acot7 or Acot11 or Acot13 or Acot12 or Them4.
- atp c10h12n5o13p3 + CoA + hexadecanoate (n-c16:0) -> amp c10h12n5o7p + diphosphate + palmitoyl-coa (n-c16:0coa) in the cytosol. C160 fatty acid activation, encoded by Acsl1 or Acsl3 or Acsbg1 or Acsl4 or Acsl6 or LOC100772169 or Acsbg2 or Acsl5 or LOC100773414 or Slc27a3.
- H+ + NADH + o2 + palmitoyl-coa (n-c16:0coa) -> 2 h2o + NAD+ + hexadec-2-enoyl-CoA in the cytosol. palmitoyl-CoA desaturase (n-C16:0CoA -> n-C16:1CoA), encoded by LOC100750890.
- atp c10h12n5o13p3 + CoA + hexadecenoate (n-c16:1) <-> amp c10h12n5o7p + diphosphate + hexadec-2-enoyl-CoA in the cytosol. fatty-acid--CoA ligase (hexadecenoate), encoded by Acsl1 or Acsl3 or Acsbg1 or Acsl4 or Acsl6 or LOC100772169 or Acsbg2 or Acsl5 or LOC100773414 or Slc27a3.
- h2o + hexadec-2-enoyl-CoA -> H+ + CoA + hexadecenoate (n-c16:1) in the cytosol. acyl-CoA thioesterase (C16:1), encoded by Acot7 or Acot11 or Acot13 or LOC100773433.
- atp c10h12n5o13p3 + CoA + hexadecenoate (n-c16:1) -> amp c10h12n5o7p + diphosphate + trans-hexadec-2-enoyl-coa in the cytosol. EC:6.2.1.3, encoded by Acsl4 or Acsl3 or Acsbg2 or Slc27a2 or Acsl1 or Acsl6 or Acsl5.
- H+ + o2 + NADPH + palmitoyl-coa (n-c16:0coa) <-> 2 h2o + NADP+ + hexadec-2-enoyl-CoA in the cytosol. BiGGRxn48, encoded by LOC100751184 or Scd5.
- H+ + hexadec-2-enoyl-CoA + malonyl coa c24h33n7o19p3s -> co2 + CoA + 3-oxo-(9Z)-octadecenoyl-CoA in the cytosol. RE3241, encoded by Elovl4 or LOC100763438 or Elovl5 or Elovl2.
- H+ + NADPH + 3-oxo-(9Z)-octadecenoyl-CoA <-> NADP+ + (S)-3-hyroxy-(9Z)-octadecenoyl-CoA in the cytosol. RE3242, no gene assigned.
- (S)-3-hyroxy-(9Z)-octadecenoyl-CoA <-> h2o + (2E,9Z)-octadecadienoyl-CoA(4-) in the cytosol. RE3243, no gene assigned.
- 3 H+ + 2 NADPH + palmitoyl-coa (n-c16:0coa) + malonyl coa c24h33n7o19p3s -> h2o + co2 + 2 NADP+ + CoA + stearoyl-coa (n-c18:0coa) in the cytosol. Fatty-Acyl Coenzyme A Synthase (N-C18:0CoA) (EC 2.3.1.86), encoded by Fasn or ((Fasn and LOC100763438) and Elovl5 and Elovl2).
- H+ + palmitoyl-coa (n-c16:0coa) + malonyl coa c24h33n7o19p3s -> co2 + CoA + 3-oxooctadecanoyl-coa(4-) in the cytosol. Very-Long-Chain 3-Oxoacyl Coenzyme A Synthase, encoded by LOC100763438 or Elovl1 or Elovl7.
- H+ + o2 + NADPH + palmitoyl-coa (n-c16:0coa) -> 2 h2o + NADP+ + 7z-hexadecenoyl coenzyme a in the cytosol. Stearoyl Coenzyme A 9-Desaturase, encoded by LOC100750890 or Scd5.
- atp c10h12n5o13p3 + CoA + 7z-hexadecenoic acid <-> amp c10h12n5o7p + diphosphate + 7z-hexadecenoyl coenzyme a in the cytosol. Long-Chain-Fatty-Acid Coenzyme A Ligase, encoded by Acsl4 or Acsbg1 or Acsl3 or Acsbg2 or Slc27a2 or Acsl1 or Acsl6 or Acsl5.
- h2o + 7z-hexadecenoyl coenzyme a -> H+ + CoA + 7z-hexadecenoic acid in the cytosol. Palmitoyl Coenzyme A Hydrolase, encoded by LOC100753222 or LOC100753824 or Acot7 or Baat or LOC100756541 or Them5 or Them4 or LOC100772859 or LOC100773433 or LOC118238884.
- h2o + tetradecanoyl-coa (n-c14:0coa) -> H+ + CoA + tetradecanoate (n-c14:0) in the cytosol. acyl-CoA thioesterase (C14:0), encoded by Acot7 or Acot11 or Acot13 or LOC100773433.
- atp c10h12n5o13p3 + CoA + tetradecanoate (n-c14:0) -> amp c10h12n5o7p + diphosphate + tetradecanoyl-coa (n-c14:0coa) in the cytosol. fatty-acid--CoA ligase (tetradecanoate), encoded by Acsl3.
- H+ + o2 + NADPH + tetradecanoyl-coa (n-c14:0coa) -> 2 h2o + NADP+ + 9e-tetradecenoyl coenzyme a in the cytosol. Stearoyl Coenzyme A 9-Desaturase, encoded by LOC100750890 or Scd5.
- H+ + o2 + NADPH + tetradecanoyl-coa (n-c14:0coa) -> 2 h2o + NADP+ + cis-7-tetradecenoyl-CoA in the cytosol. Stearoyl Coenzyme A 9-Desaturase, encoded by LOC100750890 or Scd5.
- atp c10h12n5o13p3 + CoA + 7z-tetradecenoic acid <-> amp c10h12n5o7p + diphosphate + cis-7-tetradecenoyl-CoA in the cytosol. Long-Chain-Fatty-Acid Coenzyme A Ligase, encoded by Acsl4 or Acsbg1 or Acsl3 or Acsbg2 or Slc27a2 or Acsl1 or Acsl6 or Acsl5.
- h2o + cis-7-tetradecenoyl-CoA -> H+ + CoA + 7z-tetradecenoic acid in the cytosol. Palmitoyl Coenzyme A Hydrolase, encoded by LOC100763447 or LOC100753824 or Acot7 or Baat or LOC100756541 or Them5 or Them4 or LOC100772859 or LOC100773433 or LOC118238884.
- H+ + o2 + NADPH + tetradecanoyl-coa (n-c14:0coa) -> 2 h2o + NADP+ + (5Z)-tetradecenoyl-CoA(4-) in the cytosol. Stearoyl Coenzyme A 9-Desaturase, encoded by LOC100750890 or Scd5.
- atp c10h12n5o13p3 + CoA + 5z-tetradecenoic acid <-> amp c10h12n5o7p + diphosphate + (5Z)-tetradecenoyl-CoA(4-) in the cytosol. Long-Chain-Fatty-Acid Coenzyme A Ligase, encoded by Acsl4 or Acsbg1 or Acsl3 or Acsbg2 or Slc27a2 or Acsl1 or Acsl6 or Acsl5.
- h2o + (5Z)-tetradecenoyl-CoA(4-) -> H+ + CoA + 5z-tetradecenoic acid in the cytosol. Palmitoyl Coenzyme A Hydrolase, encoded by LOC100753222 or LOC100753824 or Acot7 or Baat or LOC100756541 or Them5 or Them4 or LOC100772859 or LOC100773433 or LOC118238884.
- h2o + dodecanoyl-coa (n-c12:0coa) -> H+ + CoA + dodecanoate (n-c12:0) in the cytosol. acyl-CoA thioesterase (C12:0), encoded by Acot7 or Acot11 or Acot13 or LOC100773433.
- atp c10h12n5o13p3 + CoA + dodecanoate (n-c12:0) -> amp c10h12n5o7p + diphosphate + dodecanoyl-coa (n-c12:0coa) in the cytosol. fatty-acid--CoA ligase (n-C12:0), encoded by Acsl1 or Acsl3.
- 3 H+ + 2 NADPH + decanoyl-acp + malonyl coa c24h33n7o19p3s -> h2o + co2 + 2 NADP+ + CoA + dodecanoyl-acp (n-c12:0acp) in the cytosol. fatty-acid biosynthesis (n-C12:0ACP), encoded by Fasn.
- h2o + dodecanoyl-acp (n-c12:0acp) -> H+ + dodecanoate (n-c12:0) + acyl carrier protein in the cytosol. fatty-acyl-ACP hydrolase, encoded by Fasn or Olah.
- 3 H+ + 2 NADPH + dodecanoyl-acp (n-c12:0acp) + malonyl coa c24h33n7o19p3s -> h2o + co2 + 2 NADP+ + CoA + myristoyl-acp (n-c14:0acp) in the cytosol. fatty-acid biosynthesis (n-C14:0ACP), encoded by Fasn.
- h2o + myristoyl-acp (n-c14:0acp) -> H+ + tetradecanoate (n-c14:0) + acyl carrier protein in the cytosol. fatty-acyl-ACP hydrolase, encoded by Fasn or Olah.
- 3 H+ + 2 NADPH + myristoyl-acp (n-c14:0acp) + malonyl coa c24h33n7o19p3s -> h2o + co2 + 2 NADP+ + CoA + palmitoyl-acp (n-c16:0acp) in the cytosol. fatty-acid biosynthesis (n-C16:0ACP), encoded by Fasn.
- h2o + palmitoyl-acp (n-c16:0acp) -> H+ + hexadecanoate (n-c16:0) + acyl carrier protein in the cytosol. fatty-acyl-ACP hydrolase, encoded by Fasn or Olah.
- 3 H+ + 2 NADPH + palmitoyl-acp (n-c16:0acp) + malonyl coa c24h33n7o19p3s -> h2o + co2 + 2 NADP+ + CoA + octadecanoyl-acp (n-c18:0acp) in the cytosol. fatty-acid biosynthesis (n-C18:0ACP), encoded by Fasn.
- NADP+ + palmitoyl-acp (n-c16:0acp) -> H+ + NADPH + trans-hexadec-2-enoyl-[acyl-carrier protein] in the cytosol. Hexadecanoyl-[Acyl-Carrier Protein:Malonyl Coenzyme A C-Acyltransferase (Decarboxylating, Oxoacyl- And Enoyl-Reducing And Thioester-Hydrolysing) Fatty Acid Biosynthesis, encoded by Fasn.
- NADP+ + myristoyl-acp (n-c14:0acp) -> H+ + NADPH + trans-tetradec-2-enoyl-[acyl-carrier protein] in the cytosol. Tetradecanoyl-[Acyl-Carrier Protein]:Malonyl Coenzyme A C-Acyltransferase (Decarboxylating, Oxoacyl- And Enoyl-Reducing And Thioester-Hydrolysing) Fatty Acid Biosynthesis, encoded by Fasn.
- NADP+ + dodecanoyl-acp (n-c12:0acp) -> H+ + NADPH + trans-dodec-2-enoyl-[acyl-carrier protein] in the cytosol. Dodecanoyl-[Acyl-Carrier Protein]: Malonyl Coenzyme A C-Acyltransferase (Decarboxylating, Oxoacyl- And Enoyl-Reducing And Thioester-Hydrolysing) Fatty Acid Biosynthesis, encoded by Fasn.
- NADP+ + decanoyl-acp -> H+ + NADPH + trans-dec-2-enoyl-[acyl-carrier protein] in the cytosol. Decanoyl-[Acyl-Carrier Protein]:Malonyl Coenzyme A C-Acyltransferase (Decarboxylating, Oxoacyl- And Enoyl-Reducing And Thioester-Hydrolysing) Fatty Acid Biosynthesis, encoded by Fasn.
- H+ + malonyl-[acyl-carrier protein] + butyryl-acp (n-c4:0acp) -> co2 + acyl carrier protein + 3-oxohexanoyl-[acyl-carrier protein] in the cytosol. 3-oxoacyl-[acyl-carrier-protein] synthase (n-C6:0) (EC 2.3.1.86), encoded by Fasn.
- H+ + NADPH + 3-oxohexanoyl-[acyl-carrier protein] -> NADP+ + (r)-3-hydroxyhexanoyl-[acyl-carrier protein] in the cytosol. 3-oxoacyl-[acyl-carrier-protein] reductase (n-C6:0) (EC 1.1.1.100, 2.3.1.-, 2.3.1.85), encoded by Fasn.
- (r)-3-hydroxyhexanoyl-[acyl-carrier protein] -> h2o + trans-hex-2-enoyl-[acyl-carrier protein] in the cytosol. (3R)-3-Hydroxybutanoyl-[Acyl-Carrier-Protein] Hydro-Lyase Fatty Acid Biosynthesis (EC 2.3.1.-, 2.3.1.85, 2.3.1.86), encoded by Fasn.
- H+ + NADPH + trans-hex-2-enoyl-[acyl-carrier protein] -> NADP+ + hexanoyl-acp (n-c6:0acp) in the cytosol. enoyl-[acyl-carrier-protein] reductase (NADPH) (n-C6:0) (EC 2.3.1.86), encoded by Fasn.
- H+ + malonyl-[acyl-carrier protein] + hexanoyl-acp (n-c6:0acp) -> co2 + acyl carrier protein + 3-oxooctanoyl-[acyl-carrier protein] in the cytosol. 3-oxoacyl-[acyl-carrier-protein] synthase (n-C8:0) (EC 2.3.1.86), encoded by Fasn.
- H+ + NADPH + 3-oxooctanoyl-[acyl-carrier protein] -> NADP+ + (r)-3-hydroxyoctanoyl-[acyl-carrier protein] in the cytosol. 3-oxoacyl-[acyl-carrier-protein] reductase (n-C8:0) (EC 1.1.1.100, 2.3.1.-, 2.3.1.85), encoded by Fasn.
- (r)-3-hydroxyoctanoyl-[acyl-carrier protein] -> h2o + trans-Oct-2-enoyl-[acyl-carrier protein] in the cytosol. 3-hydroxyacyl-[acyl-carrier-protein] dehydratase (n-C8:0) (EC 2.3.1.-, 2.3.1.85, 2.3.1.86), encoded by Fasn.
- H+ + NADPH + trans-Oct-2-enoyl-[acyl-carrier protein] -> NADP+ + octanoyl-acp in the cytosol. enoyl-[acyl-carrier-protein] reductase (NADPH) (n-C8:0) (EC 2.3.1.86), encoded by Fasn.
- h2o + octanoyl-acp -> H+ + octanoate (n-c8:0) + acyl carrier protein in the cytosol. fatty-acyl-ACP hydrolase (n-C8:0), encoded by Olah.
- atp c10h12n5o13p3 + CoA + octanoate (n-c8:0) -> amp c10h12n5o7p + diphosphate + octenoyl coenzyme a in the cytosol. fatty-acid--CoA ligase (octanoate), encoded by LOC100767739 or LOC100767354 or Acsm3 or Acsf2.
- h2o + octenoyl coenzyme a -> H+ + CoA + octanoate (n-c8:0) in the cytosol. acyl-CoA thioesterase (C8:0), encoded by Acot7 or Acot13.
- 3 H+ + 2 NADPH + octenoyl coenzyme a + malonyl coa c24h33n7o19p3s -> h2o + co2 + 2 NADP+ + CoA + decanoyl-coa (n-c10:0coa) in the cytosol. Fatty Acyl Coenzyme A Synthase (N-C10:0CoA) (EC 2.3.1.86), encoded by Fasn or ((Fasn and LOC100763438) and Elovl5 and Elovl2).
- acetyl-coa + octenoyl coenzyme a <-> CoA + 3-oxodecanoyl-coa in the cytosol. GapFill-R03778, encoded by Hadhb or Scp2.
- NAD+ + (s)-3-hydroxydecanoyl-coa <-> H+ + NADH + 3-oxodecanoyl-coa in the cytosol. GapFill-R04743, encoded by Ehhadh or Hadha or Hadh.
- NADP+ + octanoyl-acp -> H+ + NADPH + trans-Oct-2-enoyl-[acyl-carrier protein] in the cytosol. Octanoyl-[Acyl-Carrier Protein]:Malonyl Coenzyme A C-Acyltransferase (Decarboxylating, Oxoacyl- And Enoyl-Reducing And Thioester-Hydrolysing) Fatty Acid Biosynthesis, encoded by Fasn.
- NADP+ + hexanoyl-acp (n-c6:0acp) -> H+ + NADPH + trans-hex-2-enoyl-[acyl-carrier protein] in the cytosol. Hexanoyl-[Acyl-Carrier Protein]:Oxoacyl- And Enoyl-Reducing And Thioester-Hydrolysing) Fatty Acid Biosynthesis, encoded by Fasn.
- H+ + malonyl-[acyl-carrier protein] + pentanoyl-acp -> co2 + acyl carrier protein + 3-oxoheptanoyl-acp in the cytosol. Fatty-Acid Synthase, encoded by Fasn.
- H+ + NADPH + 3-oxoheptanoyl-acp -> NADP+ + 3-hydroxyheptanoyl-acp in the cytosol. Fatty-Acid Synthase, encoded by Fasn.
- 3-hydroxyheptanoyl-acp -> h2o + (2e)-heptenoyl-acp in the cytosol. Fatty-Acid Synthase, encoded by Fasn.
- H+ + NADPH + (2e)-heptenoyl-acp -> NADP+ + heptanoyl-acp in the cytosol. Fatty-Acid Synthase, encoded by Fasn.
- H+ + malonyl-[acyl-carrier protein] + heptanoyl-acp -> co2 + acyl carrier protein + 3-oxononanoyl-acp in the cytosol. Fatty-Acid Synthase, encoded by Fasn.
- H+ + NADPH + 3-oxononanoyl-acp -> NADP+ + 3-hydroxynonanoyl-acp in the cytosol. Fatty-Acid Synthase, encoded by Fasn.
- 3-hydroxynonanoyl-acp -> h2o + (2e)-nonenoyl-acp in the cytosol. Fatty-Acid Synthase, encoded by Fasn.
- H+ + NADPH + (2e)-nonenoyl-acp -> NADP+ + nonanoyl-acp in the cytosol. Fatty-Acid Synthase, encoded by Fasn.
- H+ + malonyl-[acyl-carrier protein] + nonanoyl-acp -> co2 + acyl carrier protein + 3-oxoundecanoyl-acp in the cytosol. Fatty-Acid Synthase, encoded by Fasn.
- H+ + NADPH + 3-oxoundecanoyl-acp -> NADP+ + 3-hydroxyundecanoyl-acp in the cytosol. Fatty-Acid Synthase, encoded by Fasn.
- 3-hydroxyundecanoyl-acp -> h2o + (2e)-undecenoyl-acp in the cytosol. Fatty-Acid Synthase, encoded by Fasn.
- H+ + NADPH + (2e)-undecenoyl-acp -> NADP+ + undecanoyl-acp in the cytosol. Fatty-Acid Synthase, encoded by Fasn.
- H+ + malonyl-[acyl-carrier protein] + undecanoyl-acp -> co2 + acyl carrier protein + 3-oxotridecanoyl-acp in the cytosol. Fatty-Acid Synthase, encoded by Fasn.
- H+ + NADPH + 3-oxotridecanoyl-acp -> NADP+ + 3-hydroxytridecanoyl-acp in the cytosol. Fatty-Acid Synthase, encoded by Fasn.
- 3-hydroxytridecanoyl-acp -> h2o + (2e)-tridecenoyl-acp in the cytosol. Fatty-Acid Synthase, encoded by Fasn.
- H+ + NADPH + (2e)-tridecenoyl-acp -> NADP+ + tridecanoyl-acp in the cytosol. Fatty-Acid Synthase, encoded by Fasn.